One subsystem of SRR9220105.asm1 (Gibbons-Lab/2021_microbiome_course_data), a genome-scale metabolic model of an organism or community that the file does not name: 7 reactions and 11 genes.
The model file names no subsystems; reactions are grouped by the subsystem or pathway that their identifiers have in BiGG, VMH, KEGG or MetaCyc, so a group may be only a fragment of its pathway.

1. Acyl-CoA dehydrogenase (butanoyl-CoA), EC 1.3.1.44, 1.3.1.9, 1.3.99.2
   Crotonoyl-CoA + H+ + NADH => Butanoyl-CoA + NAD+  (cytosol)
   Genes: k141_250_149
   KEGG R01171; MetaNetX MNXR95305

2. Acyl-CoA dehydrogenase (hexanoyl-CoA), EC 1.3.1.44
   H+ + Trans-Hex-2-enoyl-CoA + NADH <=> Hexanoyl-CoA (n-C6:0CoA) + NAD+  (cytosol)
   Genes: k141_250_149 or k141_77_322
   MetaNetX MNXR95308

3. Acyl-CoA dehydrogenase (octanoyl-CoA), EC 1.3.99.3
   NAD+ + Octanoyl-CoA (n-C8:0CoA) <=> H+ + NADH + Trans-Oct-2-enoyl-CoA  (cytosol)
   Genes: k141_250_149 or k141_77_322
   MetaNetX MNXR95310

4. Fatty acid  CoA ligase  tetradecanoate
   ATP + CoA + Tetradecanoate (n-C14:0) => AMP + Diphosphate + Tetradecanoyl-CoA (n-C14:0CoA)  (cytosol)
   Genes: k141_204_2 or k141_278_101 or k141_301_6 or k141_401_24 or k141_423_1 or k141_81_55
   MetaNetX MNXR99145

5. Acyl-CoA dehydrogenase (tetradecanoyl-CoA), EC 1.3.99.3
   NAD+ + Tetradecanoyl-CoA (n-C14:0CoA) <=> H+ + NADH + Trans-Tetradec-2-enoyl-CoA  (cytosol)
   Genes: k141_250_149 or k141_77_322
   MetaNetX MNXR95315

6. 3 hydroxyacyl CoA dehydratase  3 hydroxybutanoyl CoA
   (S)-3-Hydroxybutanoyl-CoA <=> (R)-3-Hydroxybutyryl-CoA  (cytosol)
   Genes: k141_335_5 or k141_401_43

7. R hydroxy acyl CoA thioesterase  C40
   (R)-3-Hydroxybutyryl-CoA + H2O => (R)-3-Hydroxybutanoate + CoA + H+  (cytosol)
   Genes: k141_77_45

Genes: k141_250_149, k141_77_322, k141_204_2, k141_278_101, k141_301_6, k141_401_24, k141_423_1, k141_81_55, k141_335_5, k141_401_43, k141_77_45

Subsystem: Fatty Acid Degradation